AGORA2 Staphylococcus aureus M0150: Fatty acid oxidation
Organism: Staphylococcus aureus M0150
9 reactions and 8 genes.

1. acetyl-CoA C-acyltransferase (butanoyl-CoA) (r) (ACACT2r), EC 2.3.1.16
   Acetyl-CoA + Butanoyl-CoA ⇌ 3-Oxohexanoyl-CoA + CoA  (cytosol)
   Genes: (SWS_RS09305 or SWS_RS09900 or SWS_RS10960) or (SWS_RS09900 or SWS_RS10960)

2. acetyl-CoA C-acyltransferase (hexanoyl-CoA) (r) (ACACT3r), EC 2.3.1.16
   Acetyl-CoA + Hexanoyl-CoA (n-C6:0CoA) ⇌ 3-Oxooctanoyl-CoA + CoA  (cytosol)
   Genes: SWS_RS10960 or SWS_RS09305 or SWS_RS09900

3. acetyl-CoA C-acyltransferase (octanoyl-CoA) (r) (ACACT4r), EC 2.3.1.16
   Acetyl-CoA + Octanoyl-CoA (n-C8:0CoA) ⇌ 3-Oxodecanoyl-CoA + CoA  (cytosol)
   Genes: SWS_RS09900 or SWS_RS09305 or SWS_RS10960

4. acetyl-CoA C-acyltransferase (decanoyl-CoA) (r) (ACACT5r), EC 2.3.1.16
   Acetyl-CoA + Decanoyl-CoA (n-C10:0CoA) ⇌ 3-Oxododecanoyl-CoA + CoA  (cytosol)
   Genes: SWS_RS09900 or SWS_RS09305 or SWS_RS10960

5. acetyl-CoA C-acyltransferase (dodecanoyl-CoA) (r) (ACACT6r), EC 2.3.1.16
   Acetyl-CoA + Dodecanoyl-CoA (n-C12:0CoA) ⇌ 3-Oxotetradecanoyl-CoA + CoA  (cytosol)
   Genes: SWS_RS10960 or SWS_RS09305 or SWS_RS09900

6. acetyl-CoA C-acyltransferase (tetradecanoyl-CoA) (r) (ACACT7r), EC 2.3.1.16
   Acetyl-CoA + Tetradecanoyl-CoA (n-C14:0CoA) ⇌ 3-oxopalmitoyl-CoA(4-) + CoA  (cytosol)
   Genes: SWS_RS10960 or SWS_RS09900 or SWS_RS09305

7. Acetyl Coenzyme A Carboxylase (ACCOAC), EC 6.4.1.2
   Acetyl-CoA + ATP + Bicarbonate → ADP + H+ + Malonyl-CoA + phosphate  (cytosol)
   Genes: SWS_RS16470 or SWS_RS16475

8. Malonyl Coenzyme A-Acp Transacylase (MCOATA), EC 2.3.1.85
   acyl carrier protein + Malonyl-CoA ⇌ CoA + Malonyl-[acyl-carrier protein]  (cytosol)
   Genes: SWS_RS14080

9. Acetyl Coenzyme A Acp Transacylase (ACOATA), EC 2.3.1.38
   acyl carrier protein + Acetyl-CoA ⇌ Acetyl-ACP + CoA  (cytosol)
   Genes: SWS_RS12865 and SWS_RS12870